Glutathione metabolism in Acinetobacter baumannii strain 470.3357
Subsystem of iCN718 strain model 470.3357, a genome-scale metabolic model of Acinetobacter baumannii strain 470.3357. It holds 5 reactions and 8 genes.

- Cys Gly C5H10N2O3S + H2O -> L-Cysteine + Glycine in the cytosol. Alanyl aminopeptidase (cys-gly) (EC 3.4.11.1, 3.4.11.2, 3.4.11.23), encoded by ABAYE3540 or ABAYE1469 or ABAYE1209.
- ATP C10H12N5O13P3 + L-Cysteine + L-Glutamate <-> ADP C10H12N5O10P2 + Gamma-L-Glutamyl-L-cysteine + H+ + Phosphate in the cytosol. Gamma-glutamylcysteine synthetase (EC 6.3.2.2), encoded by ABAYE0116.
- ATP C10H12N5O13P3 + Gamma-L-Glutamyl-L-cysteine + Glycine <-> ADP C10H12N5O10P2 + Reduced glutathione + H+ + Phosphate in the cytosol. Glutathione synthetase (EC 6.3.2.3), encoded by ABAYE0147.
- 2 Reduced glutathione + Hydrogen peroxide <-> Oxidized glutathione + 2 H2O in the cytosol. Glutathione peridoxase (EC 1.11.1.9), encoded by ABAYE2184 or ABAYE3713.
- Reduced glutathione + H2O -> Cys Gly C5H10N2O3S + L-Glutamate in the cytosol. Glutathione hydralase (periplasmic) (EC 3.4.19, 3.4.19.13), encoded by ABAYE2905.